CG (cumbof/muODE): L-glutamine biosynthesis I
Organism: an organism or community that the file does not name
3 reactions and 4 genes.

- NH3 + ATP + L-Glutamate → Phosphate + H+ + ADP + L-Glutamine in the cytosol. L-Glutamate:ammonia ligase (ADP-forming) (EC 6.3.1.2), encoded by CP102272_1_3074 or CP102272_1_3918 or CP102272_1_4306 or CP102272_1_580. KEGG R00253; MetaNetX MNXR100024.
- NH3 + ATP + Undecaprenyl-diphospho-N-acetylmuramoyl-(N-acetylglucosamine)-L-alanyl-D-glutamyl-L-lysyl-D-alanyl-D-alanine → Phosphate + H+ + ADP + Undecaprenyl-diphospho-N-acetylmuramoyl-(N-acetylglucosamine)-L-alanyl-D-glutaminyl-L-lysyl-D-alanyl-D-alanine in the cytosol. glutamine synthetase, putative (EC 6.3.1.2), encoded by CP102272_1_3074 or CP102272_1_3918 or CP102272_1_4306 or CP102272_1_580.
- NH3 + ATP + Undecaprenyl-diphospho-N-acetylmuramoyl--N-acetylglucosamine-L-ala-D-glu-meso-2-6-diaminopimeloyl-D-ala-D-ala → Phosphate + H+ + ADP + Undecaprenyl-diphospho-N-acetylmuramoyl-(N-acetylglucosamine)-L-alanyl-D-glutaminyl-meso-2,6-diaminopimeloyl-D-alanyl-D-alanine in the cytosol. glutamine synthetase, putative (EC 6.3.1.2), encoded by CP102272_1_3074 or CP102272_1_3918 or CP102272_1_4306 or CP102272_1_580.

Genes: CP102272_1_3074, CP102272_1_3918, CP102272_1_4306, CP102272_1_580